A KEGG organism pathway
Organism: Fructilactobacillus ixorae (Prokaryotes > Bacteria > Bacilli > Fructilactobacillus)
The steps and any description are KEGG's general ones. This genome's genes are matched to them by orthology.

Reaction sequence 1
1) Pantothenate => D-4'-Phosphopantothenate. ATP + Pantothenate <=> ADP + D-4'-Phosphopantothenate (R03018, EC 2.7.1.33). Catalysed by type I pantothenate kinase: coaA (M8332_05470).
2) D-4'-Phosphopantothenate => (R)-4'-Phosphopantothenoyl-L-cysteine. CTP + D-4'-Phosphopantothenate + L-Cysteine <=> CMP + Diphosphate + (R)-4'-Phosphopantothenoyl-L-cysteine (R04231, EC 6.3.2.5). Catalysed by phosphopantothenoylcysteine decarboxylase / phosphopantothenate---cysteine ligase: coaBC (M8332_03300).
3) (R)-4'-Phosphopantothenoyl-L-cysteine => Pantetheine 4'-phosphate. (R)-4'-Phosphopantothenoyl-L-cysteine <=> Pantetheine 4'-phosphate + CO2 (R03269, EC 4.1.1.36). Catalysed by phosphopantothenoylcysteine decarboxylase / phosphopantothenate---cysteine ligase: coaBC.
4) Pantetheine 4'-phosphate => Dephospho-CoA. ATP + Pantetheine 4'-phosphate <=> Diphosphate + Dephospho-CoA (R03035, EC 2.7.7.3). Catalysed by pantetheine-phosphate adenylyltransferase: coaD (M8332_04365).
5) Dephospho-CoA => CoA. ATP + Dephospho-CoA <=> ADP + CoA (R00130, EC 2.7.1.24). Catalysed by dephospho-CoA kinase: coaE (M8332_03035).

Reaction sequence 2
1) Tetrahydrofolate => 5,10-Methylenetetrahydrofolate. 5,10-Methylenetetrahydrofolate + Glycine + H2O <=> Tetrahydrofolate + L-Serine (R00945, EC 2.1.2.1). Catalysed by glycine hydroxymethyltransferase: M8332_02395, M8332_05635.
2) 5,10-Methylenetetrahydrofolate <=> 5,10-Methenyltetrahydrofolate. 5,10-Methylenetetrahydrofolate + NADP+ <=> 5,10-Methenyltetrahydrofolate + NADPH (R01220, EC 1.5.1.5). Catalysed by methylenetetrahydrofolate dehydrogenase (NADP+) / methenyltetrahydrofolate cyclohydrolase: M8332_03260.
3) 5,10-Methenyltetrahydrofolate <=> 10-Formyltetrahydrofolate. 5,10-Methenyltetrahydrofolate + H2O <=> 10-Formyltetrahydrofolate + H+ (R01655, EC 3.5.4.9). Catalysed by methylenetetrahydrofolate dehydrogenase (NADP+) / methenyltetrahydrofolate cyclohydrolase: M8332_03260.
4) 10-Formyltetrahydrofolate => Tetrahydrofolate. Tetrahydrofolate + Formate + ATP <=> ADP + Orthophosphate + 10-Formyltetrahydrofolate (R00943, EC 6.3.4.3). Catalysed by formate--tetrahydrofolate ligase: M8332_05345.

Reaction sequence 3 (genes listed for only part of it)
1) GTP => 2,5-Diamino-6-(5-phospho-D-ribosylamino)pyrimidin-4(3H)-one. GTP + 4 H2O <=> Formate + 2,5-Diamino-6-(5-phospho-D-ribosylamino)pyrimidin-4(3H)-one + 2 Orthophosphate (R00425, EC 3.5.4.25). Catalysed by 3,4-dihydroxy 2-butanone 4-phosphate synthase / GTP cyclohydrolase II: ribA (M8332_02320).
2) 2,5-Diamino-6-(5-phospho-D-ribosylamino)pyrimidin-4(3H)-one => 5-Amino-6-(5'-phosphoribosylamino)uracil. 2,5-Diamino-6-(5-phospho-D-ribosylamino)pyrimidin-4(3H)-one + H2O <=> 5-Amino-6-(5'-phosphoribosylamino)uracil + Ammonia (R03459, EC 3.5.4.26). Catalysed by diaminohydroxyphosphoribosylaminopyrimidine deaminase / 5-amino-6-(5-phosphoribosylamino)uracil reductase: ribD (M8332_02310).
3) 5-Amino-6-(5'-phosphoribosylamino)uracil => 5-Amino-6-(5'-phospho-D-ribitylamino)uracil. 5-Amino-6-(5'-phospho-D-ribitylamino)uracil + NADP+ <=> 5-Amino-6-(5'-phosphoribosylamino)uracil + NADPH + H+ (R03458, EC 1.1.1.193). Catalysed by diaminohydroxyphosphoribosylaminopyrimidine deaminase / 5-amino-6-(5-phosphoribosylamino)uracil reductase: ribD.
4) 5-Amino-6-(5'-phospho-D-ribitylamino)uracil => 5-Amino-6-(1-D-ribitylamino)uracil. Reaction R07280. No gene is listed for this step.
5) New starting compound: D-Ribulose 5-phosphate => L-3,4-Dihydroxybutan-2-one 4-phosphate. D-Ribulose 5-phosphate <=> L-3,4-Dihydroxybutan-2-one 4-phosphate + Formate (R07281, EC 4.1.99.12). Catalysed by 3,4-dihydroxy 2-butanone 4-phosphate synthase / GTP cyclohydrolase II: ribA.
6) 5-Amino-6-(1-D-ribitylamino)uracil + L-3,4-Dihydroxybutan-2-one 4-phosphate => 6,7-Dimethyl-8-(D-ribityl)lumazine. 5-Amino-6-(1-D-ribitylamino)uracil + L-3,4-Dihydroxybutan-2-one 4-phosphate <=> 6,7-Dimethyl-8-(D-ribityl)lumazine + 2 H2O + Orthophosphate (R04457, EC 2.5.1.78). Catalysed by 6,7-dimethyl-8-ribityllumazine synthase: ribH (M8332_02325).
7) 6,7-Dimethyl-8-(D-ribityl)lumazine => Riboflavin. 2 6,7-Dimethyl-8-(D-ribityl)lumazine <=> Riboflavin + 5-Amino-6-(1-D-ribitylamino)uracil (R00066, EC 2.5.1.9). Catalysed by riboflavin synthase: M8332_02315.
8) Riboflavin => FMN. ATP + Riboflavin <=> ADP + FMN (R00549, EC 2.7.1.26). Catalysed by riboflavin kinase / FMN adenylyltransferase: ribF (M8332_03955).
9) FMN => FAD. ATP + FMN <=> Diphosphate + FAD (R00161, EC 2.7.7.2). Catalysed by riboflavin kinase / FMN adenylyltransferase: ribF.

Reaction sequence 4 (genes listed for only part of it)
1) Chorismate <=> Isochorismate (R01717, EC 5.4.4.2). Catalysed by menaquinone-specific isochorismate synthase: M8332_06405.
2) Isochorismate => 2-Succinyl-5-enolpyruvyl-6-hydroxy-3-cyclohexene-1-carboxylate. Isochorismate + 2-Oxoglutarate <=> 2-Succinyl-5-enolpyruvyl-6-hydroxy-3-cyclohexene-1-carboxylate + CO2 (R08165, EC 2.2.1.9). Catalysed by 2-succinyl-5-enolpyruvyl-6-hydroxy-3-cyclohexene-1-carboxylate synthase: menD (M8332_06410).
3) 2-Succinyl-5-enolpyruvyl-6-hydroxy-3-cyclohexene-1-carboxylate => (1R,6R)-6-Hydroxy-2-succinylcyclohexa-2,4-diene-1-carboxylate. 2-Succinyl-5-enolpyruvyl-6-hydroxy-3-cyclohexene-1-carboxylate <=> (1R,6R)-6-Hydroxy-2-succinylcyclohexa-2,4-diene-1-carboxylate + Pyruvate (R08166, EC 4.2.99.20). Catalysed by 2-succinyl-6-hydroxy-2,4-cyclohexadiene-1-carboxylate synthase: M8332_06415.
4) (1R,6R)-6-Hydroxy-2-succinylcyclohexa-2,4-diene-1-carboxylate => 2-Succinylbenzoate. 2-Succinylbenzoate + H2O <=> (1R,6R)-6-Hydroxy-2-succinylcyclohexa-2,4-diene-1-carboxylate (R04031, EC 4.2.1.113). Catalysed by o-succinylbenzoate synthase: M8332_06420.
5) 2-Succinylbenzoate => 2-Succinylbenzoyl-CoA. ATP + 2-Succinylbenzoate + CoA <=> AMP + Diphosphate + 2-Succinylbenzoyl-CoA (R04030, EC 6.2.1.26). Catalysed by o-succinylbenzoate---CoA ligase: M8332_06565.
6) 2-Succinylbenzoyl-CoA => 1,4-Dihydroxy-2-naphthoyl-CoA. 2-Succinylbenzoyl-CoA <=> 1,4-Dihydroxy-2-naphthoyl-CoA + H2O (R07263, EC 4.1.3.36). Catalysed by naphthoate synthase: menB (M8332_06560).
7) 1,4-Dihydroxy-2-naphthoyl-CoA => 1,4-Dihydroxy-2-naphthoate. 1,4-Dihydroxy-2-naphthoyl-CoA + H2O <=> 1,4-Dihydroxy-2-naphthoate + CoA (R07262, EC 3.1.2.28). Catalysed by 1,4-dihydroxy-2-naphthoyl-CoA hydrolase: M8332_06555.
8) 1,4-Dihydroxy-2-naphthoate + all-trans-Polyprenyl diphosphate => Demethylmenaquinol. all-trans-Polyprenyl diphosphate + 1,4-Dihydroxy-2-naphthoate <=> Demethylmenaquinol + Diphosphate + CO2 (R10757, EC 2.5.1.74). Catalysed by 1,4-dihydroxy-2-naphthoate polyprenyltransferase: M8332_00075.
9) Demethylmenaquinol => Menaquinol. Reaction R09736. No gene is listed for this step.

Reaction sequence 5 (genes listed for only part of it)
1) Malonyl-[acyl-carrier protein] => Malonyl-[acp] methyl ester. Reaction R09543. No gene is listed for this step.
2) Malonyl-[acp] methyl ester => 3-Ketoglutaryl-[acp] methyl ester. Malonyl-[acp] methyl ester + Malonyl-[acyl-carrier protein] <=> 3-Ketoglutaryl-[acp] methyl ester + CO2 + Acyl-carrier protein (R10115, EC 2.3.1.179). Catalysed by 3-oxoacyl-[acyl-carrier-protein] synthase II: fabF (M8332_00805).
3) 3-Ketoglutaryl-[acp] methyl ester => 3-Hydroxyglutaryl-[acp] methyl ester. 3-Ketoglutaryl-[acp] methyl ester + NADPH + H+ <=> 3-Hydroxyglutaryl-[acp] methyl ester + NADP+ (R10116, EC 1.1.1.100). Catalysed by 3-oxoacyl-[acyl-carrier protein] reductase: M8332_00800.
4) 3-Hydroxyglutaryl-[acp] methyl ester => Enoylglutaryl-[acp] methyl ester. 3-Hydroxyglutaryl-[acp] methyl ester <=> Enoylglutaryl-[acp] methyl ester + H2O (R10117, EC 4.2.1.59). Catalysed by 3-hydroxyacyl-[acyl-carrier-protein] dehydratase: fabZ (M8332_00780), M8332_00815.
5) Enoylglutaryl-[acp] methyl ester => Glutaryl-[acp] methyl ester. Enoylglutaryl-[acp] methyl ester + NADPH + H+ <=> Glutaryl-[acp] methyl ester + NADP+ (R10118, EC 1.3.1.10). Catalysed by enoyl-[acyl-carrier protein] reductase I: fabI (M8332_00835).
6) Glutaryl-[acp] methyl ester => 3-Ketopimeloyl-[acp] methyl ester. Glutaryl-[acp] methyl ester + Malonyl-[acyl-carrier protein] <=> 3-Ketopimeloyl-[acp] methyl ester + CO2 + Acyl-carrier protein (R10119, EC 2.3.1.179). Catalysed by 3-oxoacyl-[acyl-carrier-protein] synthase II: fabF.
7) 3-Ketopimeloyl-[acp] methyl ester => 3-Hydroxypimeloyl-[acp] methyl ester. 3-Ketopimeloyl-[acp] methyl ester + NADPH + H+ <=> 3-Hydroxypimeloyl-[acp] methyl ester + NADP+ (R10120, EC 1.1.1.100). Catalysed by 3-oxoacyl-[acyl-carrier protein] reductase: M8332_00800.
8) 3-Hydroxypimeloyl-[acp] methyl ester => Enoylpimeloyl-[acp] methyl ester. 3-Hydroxypimeloyl-[acp] methyl ester <=> Enoylpimeloyl-[acp] methyl ester + H2O (R10121, EC 4.2.1.59). Catalysed by 3-hydroxyacyl-[acyl-carrier-protein] dehydratase: fabZ, M8332_00815.
9) Enoylpimeloyl-[acp] methyl ester => Pimeloyl-[acyl-carrier protein] methyl ester. Enoylpimeloyl-[acp] methyl ester + NADPH + H+ <=> Pimeloyl-[acyl-carrier protein] methyl ester + NADP+ (R10122, EC 1.3.1.10). Catalysed by enoyl-[acyl-carrier protein] reductase I: fabI.
10) Pimeloyl-[acyl-carrier protein] methyl ester => Pimeloyl-[acyl-carrier protein]. Reaction R09725. No gene is listed for this step.

Reaction sequence 6
1) L-Glutamine => Carbamoyl phosphate. 2 ATP + L-Glutamine + HCO3- + H2O <=> 2 ADP + Orthophosphate + L-Glutamate + Carbamoyl phosphate (R00575, EC 6.3.5.5). Catalysed by carbamoyl-phosphate synthase large subunit: carB (M8332_00185), M8332_03530; carbamoyl-phosphate synthase small subunit: M8332_00180, M8332_03525.
2) Carbamoyl phosphate => N-Carbamoyl-L-aspartate. Carbamoyl phosphate + L-Aspartate <=> Orthophosphate + N-Carbamoyl-L-aspartate (R01397, EC 2.1.3.2). Catalysed by aspartate carbamoyltransferase catalytic subunit: M8332_02275.
3) N-Carbamoyl-L-aspartate => (S)-Dihydroorotate. (S)-Dihydroorotate + H2O <=> N-Carbamoyl-L-aspartate (R01993, EC 3.5.2.3). Catalysed by dihydroorotase: M8332_02280.
4) (S)-Dihydroorotate => Orotate. (S)-Dihydroorotate + Fumarate <=> Orotate + Succinate (R01867, EC 1.3.98.1). Catalysed by dihydroorotate dehydrogenase (fumarate): M8332_02270.
5) Orotate + 5-Phospho-alpha-D-ribose 1-diphosphate => Orotidine 5'-phosphate. Orotidine 5'-phosphate + Diphosphate <=> Orotate + 5-Phospho-alpha-D-ribose 1-diphosphate (R01870, EC 2.4.2.10). Catalysed by orotate phosphoribosyltransferase: pyrE (M8332_00710).
6) Orotidine 5'-phosphate => UMP. Orotidine 5'-phosphate <=> UMP + CO2 (R00965, EC 4.1.1.23). Catalysed by orotidine-5'-phosphate decarboxylase: pyrF (M8332_00705).

Reaction sequence 7 (genes listed for only part of it)
1) IMP => N6-(1,2-Dicarboxyethyl)-AMP. GTP + IMP + L-Aspartate <=> GDP + Orthophosphate + N6-(1,2-Dicarboxyethyl)-AMP (R01135, EC 6.3.4.4). Catalysed by adenylosuccinate synthase: M8332_00755.
2) N6-(1,2-Dicarboxyethyl)-AMP => AMP. N6-(1,2-Dicarboxyethyl)-AMP <=> Fumarate + AMP (R01083, EC 4.3.2.2). Catalysed by adenylosuccinate lyase: purB (M8332_00760).
3) AMP => ADP. ATP + AMP <=> 2 ADP (R00127, EC 2.7.4.3). Catalysed by adenylate kinase: M8332_05130.
4) ADP => ATP. Reaction R00331. No gene is listed for this step.

Reaction sequence 8 (genes listed for only part of it)
1) UMP <=> UDP. ATP + UMP <=> ADP + UDP (R00158, EC 2.7.4.22). Catalysed by uridylate kinase: pyrH (M8332_04030).
2) UDP <=> UTP. Reaction R00156. No gene is listed for this step.
3) UTP => CTP. ATP + UTP + Ammonia <=> ADP + Orthophosphate + CTP (R00571, EC 6.3.4.2). Catalysed by CTP synthase: M8332_01370. Alternatively: ATP + UTP + L-Glutamine + H2O <=> ADP + Orthophosphate + CTP + L-Glutamate (R00573, EC 6.3.4.2). Catalysed by CTP synthase: M8332_01370.
4) CTP <=> CDP. Reaction R00570. No gene is listed for this step.

Further reactions
L-Glutamate => L-Glutamyl-tRNA(Glu). tRNA(Glu) + L-Glutamate + ATP <=> L-Glutamyl-tRNA(Glu) + Diphosphate + AMP (R05578, EC 6.1.1.24). Catalysed by nondiscriminating glutamyl-tRNA synthetase: gltX (M8332_01595).
Adenylyl-[sulfur-carrier protein] => Thiocarboxy-[sulfur-carrier protein]. [Enzyme]-S-sulfanylcysteine + Adenylyl-[sulfur-carrier protein] + Reduced acceptor <=> AMP + Thiocarboxy-[sulfur-carrier protein] + [Enzyme]-cysteine + Acceptor (R07461, EC 2.8.1.4). Catalysed by tRNA uracil 4-sulfurtransferase: thiI (M8332_02520).
4-Amino-2-methyl-5-(phosphooxymethyl)pyrimidine => 4-Amino-5-hydroxymethyl-2-methylpyrimidine diphosphate. ATP + 4-Amino-2-methyl-5-(phosphooxymethyl)pyrimidine <=> ADP + 4-Amino-5-hydroxymethyl-2-methylpyrimidine diphosphate (R04509, EC 2.7.4.7). Catalysed by hydroxymethylpyrimidine/phosphomethylpyrimidine kinase: thiD (M8332_00865).
Nicotinate D-ribonucleotide => Deamino-NAD+. ATP + Nicotinate D-ribonucleotide <=> Diphosphate + Deamino-NAD+ (R03005, EC 2.7.7.18). Catalysed by nicotinate-nucleotide adenylyltransferase: M8332_03090.
Deamino-NAD+ => NAD+. ATP + Deamino-NAD+ + Ammonia <=> AMP + Diphosphate + NAD+ (R00189, EC 6.3.1.5). Catalysed by NAD+ synthase: nadE (M8332_01545).
Dihydropteroate => Dihydrofolate. ATP + Dihydropteroate + L-Glutamate <=> ADP + Orthophosphate + Dihydrofolate (R02237, EC 6.3.2.12, 6.3.2.17). Catalysed by dihydrofolate synthase / folylpolyglutamate synthase: M8332_02535.
Dihydrofolate <=> Tetrahydrofolate. Tetrahydrofolate + NAD+ <=> Dihydrofolate + NADH + H+ (R00936, EC 1.5.1.3). Catalysed by dihydrofolate reductase: M8332_03665.
Dihydrofolate <=> Tetrahydrofolate. Tetrahydrofolate + NADP+ <=> Dihydrofolate + NADPH + H+ (R00939, EC 1.5.1.3). Catalysed by dihydrofolate reductase: M8332_03665.
D-Glucose 1-phosphate => UDP-glucose. UTP + D-Glucose 1-phosphate <=> Diphosphate + UDP-glucose (R00289, EC 2.7.7.9). Catalysed by UTP--glucose-1-phosphate uridylyltransferase: galU (M8332_00475).
Thiamine => Thiamin diphosphate. ATP + Thiamine <=> AMP + Thiamin diphosphate (R00619, EC 2.7.6.2). Catalysed by thiamine pyrophosphokinase: M8332_03330.
L-Glutamate => gamma-L-Glutamyl-L-cysteine. ATP + L-Glutamate + L-Cysteine <=> ADP + Orthophosphate + gamma-L-Glutamyl-L-cysteine (R00894, EC 6.3.2.2). Catalysed by glutamate---cysteine ligase: M8332_03125.
NAD+ => NADP+. ATP + NAD+ <=> ADP + NADP+ (R00104, EC 2.7.1.23). Catalysed by NAD+ kinase: M8332_04585.
Dihydrofolate <=> Folate. Dihydrofolate + NAD+ <=> Folate + NADH + H+ (R02235, EC 1.5.1.3). Catalysed by dihydrofolate reductase: M8332_03665.
Folate => Tetrahydrofolate. Tetrahydrofolate + 2 NAD+ <=> Folate + 2 NADH + 2 H+ (R00937, EC 1.5.1.3). Catalysed by dihydrofolate reductase: M8332_03665.
Tetrahydrofolate <=> THF-L-glutamate. ATP + Tetrahydrofolate + L-Glutamate <=> ADP + Orthophosphate + THF-L-glutamate (R00942, EC 6.3.2.17). Catalysed by dihydrofolate synthase / folylpolyglutamate synthase: M8332_02535.
Folate => Tetrahydrofolate. Tetrahydrofolate + 2 NADP+ <=> Folate + 2 NADPH + 2 H+ (R00940, EC 1.5.1.3). Catalysed by dihydrofolate reductase: M8332_03665.
Dihydrofolate <=> Folate. Dihydrofolate + NADP+ <=> Folate + NADPH + H+ (R02236, EC 1.5.1.3). Catalysed by dihydrofolate reductase: M8332_03665.
4-Amino-5-hydroxymethyl-2-methylpyrimidine => 4-Amino-2-methyl-5-(phosphooxymethyl)pyrimidine. ATP + 4-Amino-5-hydroxymethyl-2-methylpyrimidine <=> ADP + 4-Amino-2-methyl-5-(phosphooxymethyl)pyrimidine (R03471, EC 2.7.1.49). Catalysed by hydroxymethylpyrimidine/phosphomethylpyrimidine kinase: thiD.
L-Methionine => S-Adenosyl-L-methionine. Orthophosphate + Diphosphate + S-Adenosyl-L-methionine <=> ATP + L-Methionine + H2O (R00177, EC 2.5.1.6). Catalysed by S-adenosylmethionine synthetase: metK (M8332_04165).
Nicotinate => Nicotinate D-ribonucleotide. Nicotinate D-ribonucleotide + Diphosphate + ADP + Orthophosphate <=> Nicotinate + 5-Phospho-alpha-D-ribose 1-diphosphate + ATP + H2O + H+ (R01724, EC 6.3.4.21). Catalysed by nicotinate phosphoribosyltransferase: M8332_01540.
L-Cysteine => [Enzyme]-S-sulfanylcysteine. [Enzyme]-cysteine + L-Cysteine <=> [Enzyme]-S-sulfanylcysteine + L-Alanine (R07460, EC 2.8.1.7). Catalysed by cysteine desulfurase: M8332_02515, M8332_04455.
7,8-Dihydrobiopterin => Tetrahydrobiopterin. Tetrahydrobiopterin + NADP+ <=> 7,8-Dihydrobiopterin + NADPH + H+ (R11765, EC 1.5.1.3). Catalysed by dihydrofolate reductase: M8332_03665.
THF-polyglutamate <=> THF-polyglutamate. ATP + THF-polyglutamate(n) + L-Glutamate <=> ADP + Orthophosphate + THF-polyglutamate(n+1) (R04241, EC 6.3.2.17). Catalysed by dihydrofolate synthase / folylpolyglutamate synthase: M8332_02535.

The pathway described above: Biosynthesis of cofactors - Fructilactobacillus ixorae
KEGG pathway fix01240
Class: Pathway map

Modules complete in this genome
C1-unit interconversion, prokaryotes (M00140)
Coenzyme A biosynthesis, pantothenate => CoA (M00120)
